Organism: Homo sapiens
Category: Metabolite Pathway / Metabolic

Summary
A triglyceride (TG, triacylglycerol, TAG, or triacylglyceride) is an ester derived from glycerol and three fatty acids. Triglycerides are the main constituents of body fat in humans and other animals, as well as vegetable fat. They are also present in the blood to enable the bidirectional transference of adipose fat and blood glucose from the liver, and are a major component of human skin oils. (Wikipedia) De novo biosynthesis of triglycerides is also known as the phosphatidic acid pathway, and it is mainly associated with the liver and adipose tissue. All membrane-localized enzymes are coloured dark green in the image. First, dihydroxyacetone phosphate (or glycerone phosphate) from glycolysis is used by the cytosolic enzyme glycerol-3-phosphate dehydrogenase [NAD(+)] to synthesize sn-glycerol 3-phosphate. Second, the mitochondrial outer membrane enzyme glycerol-3-phosphate acyltransferase esterifies an acyl-group to the sn-1 position of sn-glycerol 3-phosphate to form 1-acyl-sn-glycerol 3-phosphate (lysophosphatidic acid or LPA). The next three steps are localized to the endoplasmic reticulum membrane. The enzyme 1-acyl-sn-glycerol-3-phosphate acyltransferase converts LPA into phosphatidic acid (1,2-diacyl-sn-glycerol 3-phosphate) by esterifying an acyl-group to the sn-2 position of the glycerol backbone. Next, magnesium-dependent phosphatidate phosphatase catalyzes the conversion of phosphatidic acid into diacylglycerol. Last, the enzyme diacylglycerol O-acyltransferase synthesizes triacylglycerol from diacylglycerol and a fatty acyl-CoA.

Reactions
1. NADH + Dihydroxyacetone phosphate + Hydrogen Ion => NAD + Glycerol 3-phosphate; catalyst: Glycerol-3-phosphate dehydrogenase [NAD(+)], cytoplasmic (GPD1)
2. Isodocosanoyl-CoA + Glycerol 3-phosphate => Coenzyme A + LPA(i-22:0/0:0); catalyst: Glycerol-3-phosphate acyltransferase 1, mitochondrial (GPAM)
3. Eicosanoyl-CoA + LPA(i-22:0/0:0) => Coenzyme A + PA(i-22:0/20:0); catalyst: 1-acyl-sn-glycerol-3-phosphate acyltransferase alpha (AGPAT1)
4. Water + PA(i-22:0/20:0) => DG(i-22:0/20:0/0:0) + Phosphate; catalyst: Phosphatidate phosphatase LPIN1 (LPIN1)
5. DG(i-22:0/20:0/0:0) + Isopentadecanoyl-CoA => Coenzyme A + TG(i-22:0/20:0/i-15:0); catalyst: Diacylglycerol O-acyltransferase 1 (DGAT1)

Linked pathways
Glycolysis via Dihydroxyacetone phosphate

Proteins
Glycerol-3-phosphate acyltransferase 1, mitochondrial (GPAM, Q9HCL2); Glycerol-3-phosphate dehydrogenase [NAD(+)], cytoplasmic (GPD1, P21695); 1-acyl-sn-glycerol-3-phosphate acyltransferase alpha (AGPAT1, Q99943); Diacylglycerol O-acyltransferase 1 (DGAT1, O75907); Phosphatidate phosphatase LPIN1 (LPIN1, Q14693)

Metabolites
Coenzyme A; DG(i-22:0/20:0/0:0); Dihydroxyacetone phosphate; Eicosanoyl-CoA; Glycerol 3-phosphate; Hydrogen Ion; Isodocosanoyl-CoA; Isopentadecanoyl-CoA; LPA(i-22:0/0:0); NAD; NADH; PA(i-22:0/20:0); Phosphate; TG(i-22:0/20:0/i-15:0); Water

References
PMID 18238778, PMID 21873652, PMID 16214399, PMID 8944226, PMID 24549054, PMID 7772607, PMID 14702039, PMID 17974005

Pathway: De Novo Triacylglycerol Biosynthesis TG(i-22:0/20:0/i-15:0) (SMP0041861, PW042765)